AGORA2 Bradyrhizobium japonicum USDA 6: genome-scale metabolic model of Bradyrhizobium japonicum USDA 6 (version 2.01)
AGORA2 reconstructs the metabolism of human-associated microbes: drafts from KBase/ModelSEED refined with the DEMETER pipeline (Heinken et al. 2023, PMID 36658342).

The model has 1747 reactions, 1510 metabolites and 1455 genes. Metabolites by compartment: cytosol 1222, extracellular space 144, periplasm 144.

Subsystems (reactions, genes):
- Transport, periplasmatic: 295, 0
- Glycerophospholipid metabolism: 170, 24
- Fatty acid synthesis: 161, 125
- Exchange/demand reaction: 161, 122
- Nucleotide interconversion: 62, 96
- Valine, leucine, and isoleucine metabolism: 38, 75
- Cell wall biosynthesis: 36, 29
- Pentose phosphate pathway: 35, 47
- Arginine and proline metabolism: 32, 54
- Vitamin B12 metabolism: 31, 33
- Folate metabolism: 30, 27
- Lipopolysaccharide biosynthesis: 30, 11
- Reactions with no subsystem: 30, 30
- Glycolysis/gluconeogenesis: 29, 52
- Citric acid cycle: 25, 34
- Methionine and cysteine metabolism: 24, 56
- Glyoxylate and dicarboxylate metabolism: 22, 45
- Glycine, serine, alanine, and threonine metabolism: 21, 59
- Histidine metabolism: 20, 33
- NAD metabolism: 19, 24
- Phenylalanine metabolism: 18, 36
- Pyruvate metabolism: 18, 45
- Peptide metabolism: 18, 4
- Terpenoid backbone biosynthesis: 17, 26
- Vitamin B6 metabolism: 16, 34
- Pentose and glucuronate interconversions: 15, 23
- Butanoate metabolism: 15, 38
- Lysine metabolism: 15, 29
- Pyrimidine catabolism: 15, 23
- Ubiquinone and other terpenoid-quinone biosynthesis: 14, 16
- Tryptophan metabolism: 14, 25
- Aminosugar metabolism: 14, 28
- Vitamin B2 metabolism: 14, 15
- Tyrosine metabolism: 13, 35
- Fatty acid oxidation: 13, 21
- Thiamine metabolism: 13, 15
- CoA synthesis: 12, 19
- Propanoate metabolism: 12, 63
- Glutamate metabolism: 12, 20
- Alanine and aspartate metabolism: 12, 35
- Starch and sucrose metabolism: 12, 13
- Purine synthesis: 11, 13
- Nitrogen metabolism: 11, 9
- Biotin metabolism: 10, 15
- Pyrimidine synthesis: 10, 15
- Fructose and mannose metabolism: 10, 16
- Glutathione metabolism: 9, 18
- Urea cycle: 8, 14
- Sulfur metabolism: 8, 16
- Heme synthesis: 8, 8
- Galactose metabolism: 8, 15
- Benzoate degradation: 7, 23
- Ascorbate and aldarate metabolism: 6, 8
- Beta-alanine metabolism: 6, 16
- Purine catabolism: 6, 12
- Drug metabolism: 5, 2
- Cholesterol metabolism: 5, 9
- Unassigned: 5, 7
- Naphthalene degradation: 4, 4
- Aminobenzoate degradation: 3, 4
- Methane metabolism: 3, 2
- Nucleotide salvage pathway: 3, 4
- Others: 3, 10
- Inositol phosphate metabolism: 3, 1
- Polycyclic aromatic hydrocarbon degradation: 2, 3
- Transport, extracellular: 2, 2
- Nucleotide sugar metabolism: 2, 1
- Tetrahydrobiopterin metabolism: 2, 2
- Miscellaneous: 2, 10
- Bile acid synthesis: 2, 9
- ROS detoxification: 2, 6
- tRNA Charging: 1, 1
- Biosynthesis of siderophore group nonribosomal peptides: 1, 5
- Taurine and hypotaurine metabolism: 1, 1
- Squalene and cholesterol synthesis: 1, 1
- Oxidative phosphorylation: 1, 2
- Carbon fixation in photosynthetic organisms: 1, 2
- Vitamin A metabolism: 1, 8
- Selenoamino acid metabolism: 1, 5

Biomass reaction biomass459: 0.0030965 10-Formyltetrahydrofolate + 0.0030965 2-Demethylmenaquinone 8 + 0.0030965 5-Methyltetrahydrofolate + 0.0030965 acyl carrier protein + 0.025011 Peptidoglycan polymer (n subunits) + 0.0030965 Adenosylcobalamin + 0.42793 L-alanine + 0.0030965 S-Adenosyl-L-methionine + 0.2467 L-arginine + 0.20083 L-asparagine + 0.20083 L-aspartate + 40.1102 ATP + 0.0030965 calcium(2+) + 0.0030965 Chloride + 0.010648 cardiolipin (tetraoctadecanoyl, n-C18:0) + 0.010648 cardiolipin (14-methyl-hexadecanoyl, anteiso-C17) + 0.010648 cardiolipin (15-methyl-hexadecanoyl, iso-C17) + 0.0030965 Coenzyme A + 0.0030965 Co2+ + 0.025011 core oligosaccharide lipid A + 0.084104 CTP + 0.0030965 Cu2+ + 0.076146 L-cysteine + 0.01164 dATP + 0.020396 dCTP + 0.020396 dGTP + DNA replication + 0.02504 dTDP-L-rhamnose + 0.01164 dTTP + 0.0030965 Flavin adenine dinucleotide oxidized + 0.0030965 Fe2+ + 0.0030965 Fe3+ + 0.21909 L-glutamine + 0.21909 L-glutamate + 0.50987 Glycine + 0.0030965 Reduced glutathione + 0.13541 GTP + 35.5403 Water + 0.079264 L-histidine + 0.2418 L-isoleucine + 0.0030965 potassium + 0.02504 KDO(2)-lipid IV(A) with laurate + 0.37539 L-leucine + 0.28544 L-lysine + 0.1278 L-methionine + 0.0030965 magnesium + 0.0030965 Mn2+ + 0.0030965 Menaquinone 8 + 0.0030965 Nicotinamide adenine dinucleotide + 0.0030965 Nicotinamide adenine dinucleotide phosphate + 0.010648 phosphatidylethanolamine (dioctadecanoyl, n-C18:0) + 0.010648 Phosphatidylethanolamine (14-methyl-hexadecanoyl, anteiso-C17) + 0.010648 Phosphatidylethanolamine (15-methyl-hexadecanoyl, iso-C17) + 0.010648 Phosphatidylglycerol (dioctadecanoyl, n-C18:0) + 0.010648 Phosphatidylglycerol (14-methyl-hexadecanoyl, anteiso-C17) + 0.010648 Phosphatidylglycerol (15-methyl-hexadecanoyl, iso-C17) + 0.15452 L-phenylalanine + 0.0030965 Protoheme + 0.18435 L-proline + Protein biosynthesis + 0.0030965 Putrescine + 0.0030965 Pyridoxal 5-phosphate + 0.0030965 Ubiquinone-8 + 0.0030965 Riboflavin + RNA transcription + 0.17946 L-serine + 0.0030965 Siroheme + 0.0030965 sulfate + 0.0030965 Spermidine + 0.0030965 5,6,7,8-Tetrahydrofolate + 0.0030965 Thiamine diphosphate + 0.21107 L-threonine + 0.047202 L-tryptophan + 0.12068 L-tyrosine + 0.025011 Undecaprenyl diphosphate + 0.090832 UTP + 0.35223 L-valine + 0.0030965 Zinc => 0.025011 Peptidoglycan polymer (n-1 subunits) + 40 ADP + 0.0030965 apoprotein + Produced biomass + 0.0030965 Cobinamide + 0.0030965 5,6-Dimethylbenzimidazole + 40 proton + 39.9969 hydrogenphosphate + 0.48459 Diphosphate